skm_prot (Jeanne-Got/conquests): Glutathione metabolism
Organism: an organism or community that the file does not name
6 reactions and 10 genes.
The model file names no subsystems; reactions are grouped by the subsystem or pathway that their identifiers have in BiGG, VMH, KEGG or MetaCyc, so a group may be only a fragment of its pathway.

1. glutathione peroxidase (GTHP)
   2 glutathionate(1-) + hydrogen peroxide => glutathione disulfide(2-) + 2 H2O  (cytoplasm)
   Genes: HGNC:4553 or HGNC:4554 or HGNC:4556 or HGNC:9352 or HGNC:9353

2. glutathione peroxidase (e) (GTHPe), EC 1.11.1.9
   2 glutathionate(1-) + hydrogen peroxide => glutathione disulfide(2-) + 2 H2O  (extracellular space)
   Genes: HGNC:4553 or HGNC:4554 or HGNC:4555 or HGNC:4558 or HGNC:4559

3. (5-L-Glutamyl)-L-amino-acid 5-glutamyltransferase (cyclizing) Glutathione metabolism EC:2.3.2.4 (r0568)
   L-gamma-glutamyl-L-cysteinate(1-) => 5-oxoprolinate + L-cysteine  (cytoplasm)
   Genes: HGNC:21705

4. gamma-glutamylcyclotransferase (GGLUCT)
   L-gamma-glutamyl-L-alanine [extracellular space] => 5-oxoprolinate [cytoplasm] + L-alanine [cytoplasm]
   Genes: HGNC:21705

5. Glutathione transport into mitochondria (GTHRDt)
   ATP(4-) [cytoplasm] + glutathionate(1-) [cytoplasm] + H2O [cytoplasm] => ADP(3-) [cytoplasm] + glutathionate(1-) [mitochondrion] + H+ [cytoplasm] + phosphate [cytoplasm]

6. glutathione peroxidase, mitochondria (GTHPm), EC 1.11.1.9
   2 glutathionate(1-) + hydrogen peroxide => glutathione disulfide(2-) + 2 H2O  (mitochondrion)
   Genes: HGNC:4553 or HGNC:4556 or HGNC:9354